Stanieria-Cyanosphaera (paromita98/RECONSTRUCTION-OF-GENOME-SCALE-METABOLIC-MODEL): curacin A biosynthesis
Organism: Stanieria cyanosphaera
3 reactions and 1 gene.

1. malonyl-CoA carboxy-lyase (acetyl-CoA-forming), EC 4.1.1.9
   H+ + Malonyl-CoA -> CO2 + Acetyl-CoA  (cytosol)
   Genes: NC_019748_1_1023790_1025004

2. Methylmalonyl-CoA carboxy-lyase, EC 4.1.1.9
   Methylmalonyl-CoA -> CO2 + Propionyl-CoA  (cytosol)
   Genes: NC_019748_1_1023790_1025004

3. methylmalonyl-CoA carboxy-lyase, EC 4.1.1.9
   H+ + L-methylmalonyl-CoA -> CO2 + Propionyl-CoA  (cytosol)
   Genes: NC_019748_1_1023790_1025004